A KEGG organism pathway
Organism: Xanthomonas citri pv. citri mf20 (Prokaryotes > Bacteria > other Gammaproteobacteria > Xanthomonas)
Genes are placed on KEGG's reference pathway by orthology. The organism may not use every step.

Reactions
* 1D-myo-Inositol 3-phosphate => myo-Inositol. 1D-myo-Inositol 3-phosphate + H2O <=> myo-Inositol + Orthophosphate (R01187, EC 3.1.3.25). Catalysed by myo-inositol-1(or 4)-monophosphatase: J172_02548.
* 1-Phosphatidyl-D-myo-inositol => Inositol 1-phosphate. 1-Phosphatidyl-D-myo-inositol + H2O <=> Inositol 1-phosphate + 1,2-Diacyl-sn-glycerol (R03332, EC 3.1.4.3). Catalysed by phospholipase C: J172_03333, J172_01141.
* Inositol 1-phosphate => myo-Inositol. Inositol 1-phosphate + H2O <=> myo-Inositol + Orthophosphate (R01185, EC 3.1.3.25). Catalysed by myo-inositol-1(or 4)-monophosphatase: J172_02548.
* 3-Oxopropanoate => Acetyl-CoA. 3-Oxopropanoate + CoA + NAD+ <=> Acetyl-CoA + CO2 + NADH + H+ (R00705, EC 1.2.1.18, 1.2.1.27). Catalysed by malonate-semialdehyde dehydrogenase (acetylating) / methylmalonate-semialdehyde dehydrogenase: J172_01447.
* 3-Oxopropanoate => Acetyl-CoA. 3-Oxopropanoate + CoA + NADP+ <=> Acetyl-CoA + CO2 + NADPH + H+ (R00706, EC 1.2.1.18). Catalysed by malonate-semialdehyde dehydrogenase (acetylating) / methylmalonate-semialdehyde dehydrogenase: J172_01447.
* Glycerone phosphate => D-Glyceraldehyde 3-phosphate. D-Glyceraldehyde 3-phosphate <=> Glycerone phosphate (R01015, EC 5.3.1.1). Catalysed by triosephosphate isomerase (TIM): J172_02878.
* myo-Inositol 4-phosphate => myo-Inositol. myo-Inositol 4-phosphate + H2O <=> myo-Inositol + Orthophosphate (R01186, EC 3.1.3.25). Catalysed by myo-inositol-1(or 4)-monophosphatase: J172_02548.
* Phytic acid => D-myo-Inositol 1,2,4,5,6-pentakisphosphate. Phytic acid + H2O <=> D-myo-Inositol 1,2,4,5,6-pentakisphosphate + Orthophosphate (R03371, EC 3.1.3.8). Catalysed by 3-phytase: J172_02687.
* Phytic acid => Inositol 1,2,3,5,6-pentakisphosphate. Phytic acid + H2O <=> Inositol 1,2,3,5,6-pentakisphosphate + Orthophosphate (R03372, EC 3.1.3.26). Catalysed by 4-phytase / acid phosphatase: J172_00669, J172_00929, J172_04301.

Compounds on the reference map, across all species
Acetyl-CoA; D-Glucose 6-phosphate; Glycerone phosphate; D-Glyceraldehyde 3-phosphate; myo-Inositol; D-Glucuronate; 3-Oxopropanoate; D-Tagaturonate; 1,2-Diacyl-sn-glycerol; 2,4,6/3,5-Pentahydroxycyclohexanone; Inositol 1-phosphate; 1-Phosphatidyl-D-myo-inositol; Phytic acid; 1D-myo-Inositol 1,4-bisphosphate; 1D-myo-Inositol 1,3,4-trisphosphate; D-myo-Inositol 1,4,5-trisphosphate; 1D-myo-Inositol 1,3,4,5-tetrakisphosphate; 1-Phosphatidyl-1D-myo-inositol 4-phosphate; 1D-myo-Inositol 1,3,4,5,6-pentakisphosphate; myo-Inositol 4-phosphate; D-Bornesitol; L-Bornesitol; 1D-myo-Inositol 3-phosphate; D-myo-Inositol 1,3-bisphosphate; D-myo-Inositol 3,4-bisphosphate; 3D-3,5/4-Trihydroxycyclohexane-1,2-dione; 1D-myo-Inositol 1,3,4,6-tetrakisphosphate; 1D-myo-Inositol 3,4,5,6-tetrakisphosphate; 1-Phosphatidyl-1D-myo-inositol 3-phosphate; D-myo-Inositol 1,2,4,5,6-pentakisphosphate; Inositol 1,2,3,5,6-pentakisphosphate; 1-Phosphatidyl-D-myo-inositol 4,5-bisphosphate; Phosphatidylinositol-3,4,5-trisphosphate; scyllo-Inositol; 2-Deoxy-5-keto-D-gluconic acid; 2-Deoxy-5-keto-D-gluconic acid 6-phosphate; 1-Phosphatidyl-1D-myo-inositol 3,4-bisphosphate; 1D-myo-Inositol 1,4,5,6-tetrakisphosphate; 1-Phosphatidyl-1D-myo-inositol 3,5-bisphosphate; 1-Phosphatidyl-1D-myo-inositol 5-phosphate; 5-Deoxy-D-glucuronate; CDP-1L-myo-inositol; Bis(1L-myo-inositol)-3,1'-phosphate 1-phosphate; 1D-chiro-Inositol; 1-Keto-D-chiro-inositol; 3-Dehydro-scyllo-inosose; 5-Dehydro-L-gluconate

The pathway described above: Inositol phosphate metabolism - Xanthomonas citri pv. citri mf20
KEGG pathway xcf00562
Class: Metabolism > Carbohydrate metabolism

Related pathways
* Glycolysis / Gluconeogenesis; Citrate cycle (TCA cycle); Pentose and glucuronate interconversions; Glycerophospholipid metabolism
